Ubiquinone and other terpenoid-quinone biosynthesis in Gardnerella vaginalis
Subsystem of 2702.103 (emmamglass/bacterialvaginosis_interactions), a genome-scale metabolic model of Gardnerella vaginalis. It holds 7 reactions and 4 genes.
The model file names no subsystems; reactions are grouped by the subsystem or pathway that their identifiers have in BiGG, VMH, KEGG or MetaCyc, so a group may be only a fragment of its pathway.
Identifiers like gvh:HMPREF9231_0993 are KEGG genes, often of other species, which seem to stand in for this genome's matching genes.

1. rxn04673, EC 2.5.1.-
   1-4-Dihydroxy-2-naphthoate + Phytyl diphosphate → Demethylphylloquinone + CO2 + PPi + 2 H+  (cytosol)
   Genes: gvh:HMPREF9231_0993

2. rxn04674, EC 2.1.1.163
   S-Adenosyl-L-methionine + Demethylphylloquinone → Vitamin K1 + S-Adenosyl-homocysteine + H+  (cytosol)
   Genes: mbar:MSBR2_2594

3. R08774, EC 2.1.1.201
   2-Polyprenyl-6-methoxy-1,4-benzoquinone + S-Adenosyl-L-methionine ⇌ 2-Polyprenyl-3-methyl-6-methoxy-1,4-benzoquinone + S-Adenosyl-homocysteine + H+  (cytosol)
   Genes: mbar:MSBR2_2594

4. S-Adenosyl-L-Methione:Demethylmenaquinone Methyltransferase, EC 2.1.1.163
   S-Adenosyl-L-methionine + 2dmmq7 ⇌ mql7 + S-Adenosyl-homocysteine + H+  (cytosol)
   Genes: mbar:MSBR2_2594

5. S-adenosyl-L-methione:demethylmenaquinol methyltransferase, EC 2.1.1.163
   Demethylmenaquinol + S-Adenosyl-L-methionine ⇌ Menaquinol + S-Adenosyl-homocysteine + H+  (cytosol)
   Genes: mbar:MSBR2_2594

6. Tyrosine Transaminase, EC 2.6.1.1, 2.6.1.5, 2.6.1.57
   2-Oxoglutarate + L-Tyrosine ⇌ p-hydroxyphenylpyruvate + L-Glutamate  (cytosol)
   Genes: gvh:HMPREF9231_0222 or gvg:HMPREF0421_20325

7. rxn03397_c, EC 2.1.1.201
   2-Octaprenyl-6-methoxy-1,4-benzoquinone + S-Adenosyl-L-methionine → 2-Octaprenyl-3-methyl-6-methoxy-1,4-benzoquinone + S-Adenosyl-homocysteine + H+  (cytosol)
   Genes: mbar:MSBR2_2594

Genes: gvh:HMPREF9231_0993, gvh:HMPREF9231_0222, gvg:HMPREF0421_20325, mbar:MSBR2_2594